Transport, Inner Membrane in Achromobacter xylosoxidans (part 2 of 2)
Subsystem of Achromobacter xylosoxidans GCA_001559195.2 (cristalzucsd/Achromobacter_xylosoxidans), a genome-scale metabolic model of Achromobacter xylosoxidans. It holds 254 reactions and 195 genes.
The model file names no subsystems; reactions are grouped by the subsystem or pathway that their identifiers have in BiGG, VMH, KEGG or MetaCyc, so a group may be only a fragment of its pathway.

- Ethanol [periplasm] ⇌ Ethanol [cytoplasm]. Ethanol reversible transport via diffusion (periplasm), spontaneous (no gene).
- Dimethyl sulfoxide [periplasm] ⇌ Dimethyl sulfoxide [cytoplasm]. Dimethyl sulfoxide transport via diffusion (periplasm), spontaneous (no gene).
- Pyridoxal [periplasm] → Pyridoxal [cytoplasm]. Pyridoxal import, no gene assigned.
- Sodium [periplasm] + 2,3-Dioxo-L-gulonate [periplasm] → 2,3-Dioxo-L-gulonate [cytoplasm] + Sodium [cytoplasm]. Na+/ 2,3-Dioxo-L-gulonate symport (periplasm), encoded by G_AMH06675__46__1 and G_AMH06674__46__1.
- L-Tryptophan [cytoplasm] → L-Tryptophan [periplasm]. L-tryptophan transport out (periplasm), encoded by G_AMH06496__46__1.
- L-Tyrosine [cytoplasm] → L-Tyrosine [periplasm]. L-tyrosine transport out (periplasm), encoded by G_AMH06496__46__1.
- L-Phenylalanine [cytoplasm] → L-Phenylalanine [periplasm]. L-phenylalanine transport out (periplasm), encoded by G_AMH06496__46__1.
- Quinate [periplasm] ⇌ Quinate [cytoplasm]. Quinate transport (periplasm), no gene assigned.
- L Cystine [cytoplasm] → L Cystine [periplasm]. Cystine efflux transport, encoded by G_AMH07492__46__2.
- H+ [periplasm] + 4-Hydroxybenzoate [cytoplasm] → H+ [cytoplasm] + 4-Hydroxybenzoate [periplasm]. 4-hydroxybenzoate transport out via antiporter, encoded by G_AMH07243__46__1.
- H+ [periplasm] + L-Isoleucine [periplasm] → H+ [cytoplasm] + L-Isoleucine [cytoplasm]. L-isoleucine reversible transport via proton symport (periplasm), no gene assigned.
- H+ [periplasm] + 1-O-methyl-Beta-D-glucuronate [periplasm] → 1-O-methyl-Beta-D-glucuronate [cytoplasm] + H+ [cytoplasm]. 1-O-methyl-Beta-D-glucuronate transport via proton symport (periplasm), no gene assigned.
- Cu+ [cytoplasm] → Cu+ [periplasm]. Copper transport out via permease (no H+), encoded by G_AMH07555__46__1 or G_AUZ18715__46__1 or G_AMH05679__46__1 or G_AUZ18715__46__1 or G_AMH04614__46__1 or G_AMH04490__46__2 or G_AMH04490__46__2.
- H+ [periplasm] + Urate [periplasm] → H+ [cytoplasm] + Urate [cytoplasm]. Uric acid transporter, encoded by G_AUZ18732__46__1 or G_AUZ18998__46__1.
- L-Valine [periplasm] + H+ [periplasm] → H+ [cytoplasm] + L-Valine [cytoplasm]. L-valine reversible transport via proton symport (periplasm), no gene assigned.
- (S)-Propane-1,2-diol [periplasm] ⇌ (S)-Propane-1,2-diol [cytoplasm]. (S)-Propane-1,2-diol facilitated transport (periplasm), no gene assigned.
- Fumarate [periplasm] + 3 H+ [periplasm] → 3 H+ [cytoplasm] + Fumarate [cytoplasm]. Fumarate transport via proton symport (3 H) (periplasm), no gene assigned.
- 2-tetradec-7-enoyl-sn-glycerol 3-phosphate [periplasm] → 2-tetradec-7-enoyl-sn-glycerol 3-phosphate [cytoplasm]. 2-Acyl-sn-glycero-3-phosphatidate (n-C14:1) transporter via facilitated diffusion (periplasm), encoded by G_AUZ19655__46__1.
- 2-octadecanoyl-sn-glycerol 3-phosphate [periplasm] → 2-octadecanoyl-sn-glycerol 3-phosphate [cytoplasm]. 2-Acyl-sn-glycero-3-phosphatidate (n-C18:0) transporter via facilitated diffusion (periplasm), encoded by G_AUZ19655__46__1.
- 2-hexadecanoyl-sn-glycerol 3-phosphate [periplasm] → 2-hexadecanoyl-sn-glycerol 3-phosphate [cytoplasm]. 2-Acyl-sn-glycero-3-phosphatidate (n-C16:0) transporter via facilitated diffusion (periplasm), encoded by G_AUZ19655__46__1.
- 2-tetradecanoyl-sn-glycerol 3-phosphate [periplasm] → 2-tetradecanoyl-sn-glycerol 3-phosphate [cytoplasm]. 2-Acyl-sn-glycero-3-phosphatidate (n-C14:0) transporter via facilitated diffusion (periplasm), encoded by G_AUZ19655__46__1.
- 2-Acyl-sn-glycero-3-phosphoethanolamine (n-C18:1) [periplasm] → 2-Acyl-sn-glycero-3-phosphoethanolamine (n-C18:1) [cytoplasm]. 2-Acyl-sn-glycero-3-phosphoethanolamine (n-C18:1) transporter via facilitated diffusion (periplasm), encoded by G_AUZ19655__46__1.
- 2-Acyl-sn-glycero-3-phosphoglycerol (n-C12:0) [periplasm] → 2-Acyl-sn-glycero-3-phosphoglycerol (n-C12:0) [cytoplasm]. 2-Acyl-sn-glycero-3-phosphoglycerol (n-C12:0) transporter via facilitated diffusion (periplasm), encoded by G_AUZ19655__46__1.
- 2-octadec-11-enoyl-sn-glycerol 3-phosphate [periplasm] → 2-octadec-11-enoyl-sn-glycerol 3-phosphate [cytoplasm]. 2-Acyl-sn-glycero-3-phosphatidate (n-C18:1) transporter via facilitated diffusion (periplasm), encoded by G_AUZ19655__46__1.
- 2-hexadec-9-enoyl-sn-glycerol 3-phosphate [periplasm] → 2-hexadec-9-enoyl-sn-glycerol 3-phosphate [cytoplasm]. 2-Acyl-sn-glycero-3-phosphatidate (n-C16:1) transporter via facilitated diffusion (periplasm), encoded by G_AUZ19655__46__1.
- 2-Acyl-sn-glycero-3-phosphoethanolamine (n-C16:1) [periplasm] → 2-Acyl-sn-glycero-3-phosphoethanolamine (n-C16:1) [cytoplasm]. 2-Acyl-sn-glycero-3-phosphoethanolamine (n-C16:1) transporter via facilitated diffusion (periplasm), encoded by G_AUZ19655__46__1.
- 2-Acyl-sn-glycero-3-phosphoethanolamine (n-C14:1) [periplasm] → 2-Acyl-sn-glycero-3-phosphoethanolamine (n-C14:1) [cytoplasm]. 2-Acyl-sn-glycero-3-phosphoethanolamine (n-C14:1) transporter via facilitated diffusion (periplasm), encoded by G_AUZ19655__46__1.
- 2-Acyl-sn-glycero-3-phosphoethanolamine (n-C18:0) [periplasm] → 2-Acyl-sn-glycero-3-phosphoethanolamine (n-C18:0) [cytoplasm]. 2-Acyl-sn-glycero-3-phosphoethanolamine (n-C18:0) transporter via facilitated diffusion (periplasm), encoded by G_AUZ19655__46__1.
- 2-Acyl-sn-glycero-3-phosphoethanolamine (n-C16:0) [periplasm] → 2-Acyl-sn-glycero-3-phosphoethanolamine (n-C16:0) [cytoplasm]. 2-Acyl-sn-glycero-3-phosphoethanolamine (n-C16:0) transporter via facilitated diffusion (periplasm), encoded by G_AUZ19655__46__1.
- 2-Acyl-sn-glycero-3-phosphoethanolamine (n-C14:0) [periplasm] → 2-Acyl-sn-glycero-3-phosphoethanolamine (n-C14:0) [cytoplasm]. 2-Acyl-sn-glycero-3-phosphoethanolamine (n-C14:0) transporter via facilitated diffusion (periplasm), encoded by G_AUZ19655__46__1.
- 2-Acyl-sn-glycero-3-phosphoglycerol (n-C16:0) [periplasm] → 2-Acyl-sn-glycero-3-phosphoglycerol (n-C16:0) [cytoplasm]. 2-Acyl-sn-glycero-3-phosphoglycerol (n-C16:0) transporter via facilitated diffusion (periplasm), encoded by G_AUZ19655__46__1.
- 2-Acyl-sn-glycero-3-phosphoglycerol (n-C14:0) [periplasm] → 2-Acyl-sn-glycero-3-phosphoglycerol (n-C14:0) [cytoplasm]. 2-Acyl-sn-glycero-3-phosphoglycerol (n-C14:0) transporter via facilitated diffusion (periplasm), encoded by G_AUZ19655__46__1.
- 2-Acyl-sn-glycero-3-phosphoglycerol (n-C18:1) [periplasm] → 2-Acyl-sn-glycero-3-phosphoglycerol (n-C18:1) [cytoplasm]. 2-Acyl-sn-glycero-3-phosphoglycerol (n-C18:1) transporter via facilitated diffusion (periplasm), encoded by G_AUZ19655__46__1.
- 2-Acyl-sn-glycero-3-phosphoglycerol (n-C16:1) [periplasm] → 2-Acyl-sn-glycero-3-phosphoglycerol (n-C16:1) [cytoplasm]. 2-Acyl-sn-glycero-3-phosphoglycerol (n-C16:1) transporter via facilitated diffusion (periplasm), encoded by G_AUZ19655__46__1.
- 2-Acyl-sn-glycero-3-phosphoglycerol (n-C14:1) [periplasm] → 2-Acyl-sn-glycero-3-phosphoglycerol (n-C14:1) [cytoplasm]. 2-Acyl-sn-glycero-3-phosphoglycerol (n-C14:1) transporter via facilitated diffusion (periplasm), encoded by G_AUZ19655__46__1.
- 2-Acyl-sn-glycero-3-phosphoglycerol (n-C18:0) [periplasm] → 2-Acyl-sn-glycero-3-phosphoglycerol (n-C18:0) [cytoplasm]. 2-Acyl-sn-glycero-3-phosphoglycerol (n-C18:0) transporter via facilitated diffusion (periplasm), encoded by G_AUZ19655__46__1.
- 2-dodecanoyl-sn-glycerol 3-phosphate [periplasm] → 2-dodecanoyl-sn-glycerol 3-phosphate [cytoplasm]. 2-Acyl-sn-glycero-3-phosphatidate (n-C12:0) transporter via facilitated diffusion (periplasm), encoded by G_AUZ19655__46__1.
- 2-Acyl-sn-glycero-3-phosphoethanolamine (n-C12:0) [periplasm] → 2-Acyl-sn-glycero-3-phosphoethanolamine (n-C12:0) [cytoplasm]. 2-Acyl-sn-glycero-3-phosphoethanolamine (n-C12:0) transporter via facilitated diffusion (periplasm), encoded by G_AUZ19655__46__1.
- H+ [periplasm] + Manganese [periplasm] → H+ [cytoplasm] + Manganese [cytoplasm]. Manganese (Mn+2) transport in via proton symport (periplasm), encoded by G_AMH07300__46__1.
- Phenylpropanoate [periplasm] + H+ [periplasm] ⇌ H+ [cytoplasm] + Phenylpropanoate [cytoplasm]. 3-phenylpropionate transport via proton symport, reversible (periplasm), encoded by G_AMH07218__46__1.
- Poly-?-1,6-N-acetyl-D-glucosamine [cytoplasm] → Poly-?-1,6-N-acetyl-D-glucosamine [periplasm]. Transport of poly-?-1,6-N-acetyl-D-glucosamine (poly-?-1,6-N-acetyl-D-glucosamine synthase), encoded by G_AUZ19948__46__1.
- ATP [cytoplasm] + H2O [cytoplasm] + Coprogen [periplasm] → H+ [cytoplasm] + ADP [cytoplasm] + Phosphate [cytoplasm] + Coprogen [cytoplasm]. Coprogen transport via ABC system (periplasm), encoded by G_AUZ18811__46__1 and G_AMH07588__46__1.
- H+ [periplasm] + Xanthosine [periplasm] ⇌ H+ [cytoplasm] + Xanthosine [cytoplasm]. Xanthosine transport via proton symport (periplasm), encoded by G_AMH07416__46__2.
- H+ [periplasm] + L-Galactonate [periplasm] → H+ [cytoplasm] + L-Galactonate [cytoplasm]. L-galactonate transport via proton symport (periplasm), encoded by G_AMH05220__46__1.
- H+ [periplasm] + D-Galactonate [periplasm] → H+ [cytoplasm] + D-Galactonate [cytoplasm]. D-galactonate transport via proton symport (periplasm), encoded by G_AMH05220__46__1.
- H+ [periplasm] + D-Glucarate [periplasm] ⇌ H+ [cytoplasm] + D-Glucarate [cytoplasm]. D-glucarate transport via proton symport, reversible (periplasm), encoded by G_AMH05220__46__1.
- H+ [periplasm] + (R)-Glycerate [periplasm] ⇌ H+ [cytoplasm] + (R)-Glycerate [cytoplasm]. D-glycerate transport via proton symport, reversible (periplasm), encoded by G_AMH05220__46__1 or G_AMH05220__46__1.
- H+ [periplasm] + D-Galactarate [periplasm] ⇌ H+ [cytoplasm] + D-Galactarate [cytoplasm]. D-galactarte transport via proton symport, reversible (periplasm), encoded by G_AMH05220__46__1.
- ATP [cytoplasm] + H2O [cytoplasm] + Thiamin [periplasm] → H+ [cytoplasm] + ADP [cytoplasm] + Phosphate [cytoplasm] + Thiamin [cytoplasm]. Thiamine transport via ABC system (periplasm), encoded by G_AUZ19184__46__1.
- ATP [cytoplasm] + D-Xylose [periplasm] + H2O [cytoplasm] → H+ [cytoplasm] + ADP [cytoplasm] + Phosphate [cytoplasm] + D-Xylose [cytoplasm]. D-xylose transport via ABC system (periplasm), encoded by G_AMH04735__46__1 and G_AUZ18701__46__1 and G_AUZ18702__46__1.
- D-Allose [periplasm] + ATP [cytoplasm] + H2O [cytoplasm] → H+ [cytoplasm] + D-Allose [cytoplasm] + ADP [cytoplasm] + Phosphate [cytoplasm]. D-allose transport via ABC system (periplasm), encoded by G_AUZ18701__46__1.
- Sodium [periplasm] + L-Proline [periplasm] → L-Proline [cytoplasm] + Sodium [cytoplasm]. Na+/Proline-L symporter (periplasm), encoded by G_AMH05731__46__1.
- ATP [cytoplasm] + Adenosylcobalamin [periplasm] + H2O [cytoplasm] → Adenosylcobalamin [cytoplasm] + H+ [cytoplasm] + ADP [cytoplasm] + Phosphate [cytoplasm]. Adenosylcobalamin transport via ABC system (periplasm), encoded by G_AUZ18811__46__1 and G_AUZ18810__46__1.
- ATP [cytoplasm] + D-Ribose [periplasm] + H2O [cytoplasm] → H+ [cytoplasm] + D-Ribose [cytoplasm] + ADP [cytoplasm] + Phosphate [cytoplasm]. D-ribose transport via ABC system (periplasm) (EC 3.6.3.17), encoded by G_AUZ18702__46__1 and G_AUZ18701__46__1.
- D-Galactose [periplasm] + ATP [cytoplasm] + H2O [cytoplasm] → H+ [cytoplasm] + ADP [cytoplasm] + Phosphate [cytoplasm] + D-Galactose [cytoplasm]. D-galactose transport via ABC system (periplasm) (EC 3.6.3.17), encoded by G_AUZ18702__46__1 and G_AUZ18701__46__1.
- Arsenite [cytoplasm] + ATP [cytoplasm] + H2O [cytoplasm] → H+ [cytoplasm] + ADP [cytoplasm] + Phosphate [cytoplasm] + Arsenite [periplasm]. Arsenite efflux via ATP hydrolysis (periplasm) (EC 3.6.3.16), encoded by G_AUZ18668__46__1.
- ATP [cytoplasm] + H2O [cytoplasm] + D-Glucose [periplasm] → H+ [cytoplasm] + ADP [cytoplasm] + Phosphate [cytoplasm] + D-Glucose [cytoplasm]. D-glucose transport via ABC system (periplasm) (EC 3.6.3.17), encoded by G_AUZ18701__46__1 and G_AUZ18702__46__1.
- 2 H+ [periplasm] + Orotate [periplasm] → 2 H+ [cytoplasm] + Orotate [cytoplasm]. Orotate transport via proton symport (2 H) (periplasm), encoded by G_AUZ18869__46__1.
- (2R,4S)-2-methyl-2,3,3,4-tetrahydroxytetrahydrofuran [periplasm] + ATP [cytoplasm] + H2O [cytoplasm] → H+ [cytoplasm] + (2R,4S)-2-methyl-2,3,3,4-tetrahydroxytetrahydrofuran [cytoplasm] + ADP [cytoplasm] + Phosphate [cytoplasm]. Autoinducer-2 ABC transporter, encoded by G_AUZ18701__46__1.
- H+ [periplasm] + Cyanate [periplasm] → H+ [cytoplasm] + Cyanate [cytoplasm]. Cyanate transport via proton symport (periplasm), encoded by G_AUZ20394__46__1.
- H+ [periplasm] + L-Xylulose [periplasm] → H+ [cytoplasm] + L-Xylulose [cytoplasm]. L-xylulose transport in via proton symport (periplasm), encoded by G_AMH05124__46__2 and G_AMH06675__46__1 and G_AMH06674__46__1.
- ATP [cytoplasm] + H2O [cytoplasm] + Ethanesulfonate [periplasm] → H+ [cytoplasm] + ADP [cytoplasm] + Phosphate [cytoplasm] + Ethanesulfonate [cytoplasm]. Ethanesulfonate transport via ABC system (periplasm), encoded by G_AUZ19298__46__1 and G_AMH05751__46__1 and G_AMH05750__46__1.
- H+ [periplasm] + D-Xylose [periplasm] → H+ [cytoplasm] + D-Xylose [cytoplasm]. D-xylose transport in via proton symport (periplasm), encoded by G_AUZ18322__46__1.
- Fused thiol:disulfide interchange protein (reduced) [cytoplasm] + Protein disulfide isomerase II (oxidized) [periplasm] → Fused thiol:disulfide interchange protein (oxidized) [cytoplasm] + Protein disulfide isomerase II (reduced) [periplasm]. Thiol:disulfide reductase (DsbC), encoded by G_AUZ19316__46__1.
- Phosphoenolpyruvate [cytoplasm] + L-Ascorbate [periplasm] → L-ascorbate-6-phosphate [cytoplasm] + Pyruvate [cytoplasm]. L-ascorbate transport via PEP:Pyr PTS (periplasm), encoded by G_AMH06681__46__2.
- Phosphoenolpyruvate [cytoplasm] + D-Fructose [periplasm] → D-Fructose 1-phosphate [cytoplasm] + Pyruvate [cytoplasm]. D-fructose transport via PEP:Pyr PTS (periplasm), encoded by G_AMH06681__46__2 and G_AUZ19933__46__1.
- Phosphoenolpyruvate [cytoplasm] + 2(alpha-D-Mannosyl)-D-glycerate [periplasm] → 2(alpha-D-Mannosyl-6-phosphate)-D-glycerate [cytoplasm] + Pyruvate [cytoplasm]. 2-O-alpha-mannosyl-D-glycerate transport via PEP:Pyr PTS (periplasm), encoded by G_AMH05365__46__1 and G_AMH06681__46__2.
- Phosphoenolpyruvate [cytoplasm] + D-Mannitol [periplasm] → D-Mannitol 1-phosphate [cytoplasm] + Pyruvate [cytoplasm]. Mannitol transport via PEP:Pyr PTS (periplasm), encoded by G_AMH06681__46__2.
- Phosphoenolpyruvate [cytoplasm] + D-Glucose [periplasm] → D-Glucose 6-phosphate [cytoplasm] + Pyruvate [cytoplasm]. D-glucose transport via PEP:Pyr PTS (periplasm), encoded by G_AMH06681__46__2.
- Phosphoenolpyruvate [cytoplasm] + N-Acetylmuramate [periplasm] → N-acetylmuramate 6-phosphate [cytoplasm] + Pyruvate [cytoplasm]. N-acetylmuramate transport via PEP:Pyr PTS (periplasm), encoded by G_AMH06681__46__2.
- D-Mannose [periplasm] + Phosphoenolpyruvate [cytoplasm] → D-Mannose 6-phosphate [cytoplasm] + Pyruvate [cytoplasm]. D-mannose transport via PEP:Pyr PTS (periplasm), encoded by G_AMH06681__46__2.
- Maltose [periplasm] + Phosphoenolpyruvate [cytoplasm] → Maltose 6'-phosphate [cytoplasm] + Pyruvate [cytoplasm]. Maltose transport via PEP:Pyr PTS (periplasm), encoded by G_AMH06681__46__2.
- Phosphoenolpyruvate [cytoplasm] + D-Fructose [periplasm] → D-Fructose 6-phosphate [cytoplasm] + Pyruvate [cytoplasm]. Fructose transport via PEP:Pyr PTS (f6p generating) (periplasm), encoded by G_AMH06681__46__2.
- Phosphoenolpyruvate [cytoplasm] + D-Glucosamine [periplasm] → D-Glucosamine 6-phosphate [cytoplasm] + Pyruvate [cytoplasm]. D-glucosamine transport via PEP:Pyr PTS (periplasm), encoded by G_AMH06681__46__2.
- Phosphoenolpyruvate [cytoplasm] + 2 Deoxy D glucose [periplasm] → 2 Deoxy D glucose 6 phosphate [cytoplasm] + Pyruvate [cytoplasm]. 2-Deoxy-D-glucose transport via PEP:Pyr PTS (periplasm), encoded by G_AMH06681__46__2.
- Phosphoenolpyruvate [cytoplasm] + Arbutin [periplasm] → Arbutin 6-phosphate [cytoplasm] + Pyruvate [cytoplasm]. Arbutin transport via PEP:Pyr PTS (periplasm), encoded by G_AMH06681__46__2.
- Phosphoenolpyruvate [cytoplasm] + Cellobiose [extracellular] → 6-Phospho-beta-D-glucosyl-(1,4)-D-glucose [cytoplasm] + Pyruvate [cytoplasm]. Cellobiose transport via PEPPyr PTS, encoded by G_AMH06681__46__2 and G_AMH04971__46__1.
- N,N'-diacetylchitobiose [periplasm] + Phosphoenolpyruvate [cytoplasm] → Diacetylchitobiose-6-phosphate [cytoplasm] + Pyruvate [cytoplasm]. Chitobiose transport via PEP:Pyr PTS (periplasm), encoded by G_AMH06681__46__2 and G_AMH04971__46__1.
- H+ [periplasm] + Allantoin [periplasm] ⇌ H+ [cytoplasm] + Allantoin [cytoplasm]. Allantoin transport in via proton symport (periplasm), encoded by G_AUZ20343__46__1.
- Methylphosphonic acid [periplasm] + ATP [cytoplasm] + H2O [cytoplasm] → H+ [cytoplasm] + Methylphosphonic acid [cytoplasm] + ADP [cytoplasm] + Phosphate [cytoplasm]. Methylpshophonic acid abc transporter, encoded by G_AMH04863__46__2 and G_AMH04865__46__1 and (G_AMH04864__46__1 or G_AMH04864__46__1).
- H+ [periplasm] + 3-(3-hydroxy-phenyl)propionate [periplasm] ⇌ H+ [cytoplasm] + 3-(3-hydroxy-phenyl)propionate [cytoplasm]. 3-(3-hydroxyphenyl)propionate transport via proton symport, reversible (periplasm), encoded by G_AUZ18727__46__1.
- H+ [periplasm] + 3-hydroxycinnamic acid [periplasm] ⇌ H+ [cytoplasm] + 3-hydroxycinnamic acid [cytoplasm]. 3-hydroxycinnamic acid transport via proton symport, reversible (periplasm), encoded by G_AUZ18727__46__1.
- H+ [periplasm] + Guanosine [cytoplasm] → H+ [cytoplasm] + Guanosine [periplasm]. Guanosine transport out via proton antiport (periplasm), encoded by G_AUZ20488__46__1.
- 1,4-alpha-D-glucan [periplasm] + ATP [cytoplasm] + H2O [cytoplasm] → H+ [cytoplasm] + ADP [cytoplasm] + Phosphate [cytoplasm] + 1,4-alpha-D-glucan [cytoplasm]. 1,4-alpha-D-glucan transport via ABC system (periplasm), encoded by G_AUZ20166__46__1 and G_AMH07039__46__1.
- ATP [cytoplasm] + H2O [cytoplasm] + Glycerol 3-phosphate [periplasm] → H+ [cytoplasm] + Glycerol 3-phosphate [cytoplasm] + ADP [cytoplasm] + Phosphate [cytoplasm]. Sn-Glycerol 3-phosphate transport via ABC system (periplasm) (EC 3.6.3.20), encoded by G_AUZ20167__46__1 and G_AUZ20166__46__1 and G_AMH07038__46__1 and G_AMH07039__46__1.
- ATP [cytoplasm] + H2O [cytoplasm] + Glycerophosphoglycerol [periplasm] → Glycerophosphoglycerol [cytoplasm] + H+ [cytoplasm] + ADP [cytoplasm] + Phosphate [cytoplasm]. Sn-glycerol-3-phosphoglycerol transport via ABC system (periplasm), encoded by G_AUZ20167__46__1 and G_AUZ20166__46__1 and G_AMH07038__46__1 and G_AMH07039__46__1.
- ATP [cytoplasm] + H2O [cytoplasm] + Sn-Glycero-3-phospho-1-inositol [periplasm] → H+ [cytoplasm] + ADP [cytoplasm] + Phosphate [cytoplasm] + Sn-Glycero-3-phospho-1-inositol [cytoplasm]. Sn-glycerol-3-phosphoethanolamine transport via ABC system (periplasm), encoded by G_AUZ20167__46__1 and G_AUZ20166__46__1 and G_AMH07038__46__1 and G_AMH07039__46__1.
- ATP [cytoplasm] + H2O [cytoplasm] + Glycerophosphoserine [periplasm] → Glycerophosphoserine [cytoplasm] + H+ [cytoplasm] + ADP [cytoplasm] + Phosphate [cytoplasm]. Sn-glycerol-3-phosphoserine transport via ABC system (periplasm), encoded by G_AUZ20167__46__1 and G_AUZ20166__46__1 and G_AMH07038__46__1 and G_AMH07039__46__1.
- ATP [cytoplasm] + Glycerol 2-phosphate [periplasm] + H2O [cytoplasm] → H+ [cytoplasm] + ADP [cytoplasm] + Phosphate [cytoplasm] + Glycerol 2-phosphate [cytoplasm]. Sn-Glycerol 2-phosphate transport via ABC system (periplasm), encoded by G_AUZ20167__46__1 and G_AUZ20166__46__1 and G_AMH07038__46__1 and G_AMH07039__46__1.
- ATP [cytoplasm] + H2O [cytoplasm] + Protoheme [cytoplasm] → H+ [cytoplasm] + Protoheme [periplasm] + ADP [cytoplasm] + Phosphate [cytoplasm]. Protoheme transport via ABC system (periplasm) (EC 3.6.3.41), encoded by (G_AMH06758__46__1 or G_AUZ20481__46__1) and G_AUZ19993__46__1 and G_AMH07538__46__2 and G_AUZ20481__46__1.
- Fluoride [cytoplasm] → Fluoride [periplasm]. F- efflux transport, encoded by G_AMH06664__46__1.
- H+ [cytoplasm] + Indole [cytoplasm] → H+ [periplasm] + Indole [periplasm]. Indole transport via proton symport, irreversible (periplasm), encoded by G_AMH06850__46__1 and G_AMH06849__46__1 and G_AUZ19370__46__1.
- D-Alanyl-D-alanine [periplasm] + ATP [cytoplasm] + H2O [cytoplasm] → H+ [cytoplasm] + ADP [cytoplasm] + Phosphate [cytoplasm] + D-Alanyl-D-alanine [cytoplasm]. D-alanyl-D-alanine (DalaDala) transport via ABC system (periplasm), no gene assigned.
- H+ [periplasm] + D-Alanine [periplasm] → H+ [cytoplasm] + D-Alanine [cytoplasm]. D-alanine transport in via proton symport (periplasm), no gene assigned.
- ATP [cytoplasm] + L-Threonine [periplasm] + H2O [cytoplasm] → L-Threonine [cytoplasm] + H+ [cytoplasm] + ADP [cytoplasm] + Phosphate [cytoplasm]. L-threonine transport via ABC system (periplasm), encoded by (G_AMH06459__46__1 or G_AMH07043__46__1 or G_AMH07043__46__1 or G_AUZ20133__46__1 or G_AMH04355__46__1 or G_AMH05264__46__1 or G_AMH05281__46__1) and (G_AMH07042__46__1 or G_AUZ20132__46__1 or G_AMH04356__46__1 or G_AUZ18705__46__1 or G_AMH05263__46__1 or G_AUZ19034__46__1) and (G_AMH07041__46__2 or G_AMH04357__46__1 or G_AMH05262__46__1) and (G_AMH07040__46__1 or G_AMH04358__46__1 or G_AMH05261__46__1) and (G_AUZ20170__46__1 or G_AMH07035__46__1).
- L-Threonine [cytoplasm] + H+ [periplasm] → H+ [cytoplasm] + L-Threonine [periplasm]. L-threonine efflux transport via proton antiport (periplasm), encoded by G_AMH05303__46__1.
- Sodium [periplasm] + L-Threonine [periplasm] → L-Threonine [cytoplasm] + Sodium [cytoplasm]. L-threonine  via sodium symport (periplasm), encoded by G_AUZ20507__46__1.
- H+ [periplasm] + L-Threonine [periplasm] → L-Threonine [cytoplasm] + H+ [cytoplasm]. L-threonine reversible transport via proton symport (periplasm), encoded by G_AMH07551__46__2 or G_AUZ20062__46__1.
- ATP [cytoplasm] + H2O [cytoplasm] + L-Arginine [periplasm] → H+ [cytoplasm] + L-Arginine [cytoplasm] + ADP [cytoplasm] + Phosphate [cytoplasm]. L-arginine transport via ABC system (periplasm) (EC 3.6.3.21), encoded by (G_AMH06933__46__1 and G_AMH07356__46__1 and G_AMH04938__46__1) or (G_AUZ18451__46__1 and G_AMH07356__46__1 and G_AMH07157__46__1 and G_AMH06933__46__1 and G_AMH07156__46__1).
- L-Arginine [cytoplasm] + H+ [periplasm] → H+ [cytoplasm] + L-Arginine [periplasm]. L-arginine transport out via proton antiport (cytoplasm to periplasm), encoded by G_AUZ18725__46__1 or G_AMH05385__46__1.
- Agmatine [cytoplasm] + L-Arginine [periplasm] ⇌ L-Arginine [cytoplasm] + Agmatine [periplasm]. Arginine/agmatine antiport (periplasm), encoded by G_AMH07471__46__2.
- ATP [cytoplasm] + Choline [periplasm] + H2O [cytoplasm] → H+ [cytoplasm] + Choline [cytoplasm] + ADP [cytoplasm] + Phosphate [cytoplasm]. Choline transport via ABC system (periplasm), encoded by G_AMH04741__46__1 and G_AMH04740__46__1 and G_AMH04739__46__1.
- H+ [periplasm] + Choline [cytoplasm] → H+ [cytoplasm] + Choline [periplasm]. Choline transport via proton antiport (periplasm), encoded by G_AMH06169__46__1.
- H+ [periplasm] + Choline [periplasm] → H+ [cytoplasm] + Choline [cytoplasm]. Choline transport via proton symport (periplasm), encoded by G_AUZ19639__46__1.
- L-Cysteine [cytoplasm] + ATP [cytoplasm] + H2O [cytoplasm] → H+ [cytoplasm] + ADP [cytoplasm] + Phosphate [cytoplasm] + L-Cysteine [periplasm]. L-cysteine export via ABC system (cytoplasm to periplasm) (EC 3.6.3.21), encoded by G_AUZ20015__46__1 and G_AUZ19063__46__1.
- ATP [cytoplasm] + L-Cysteine [periplasm] + H2O [cytoplasm] → H+ [cytoplasm] + ADP [cytoplasm] + Phosphate [cytoplasm] + L-Cysteine [cytoplasm]. L-cysteine uptake via ABC system (periplasm) (EC 3.6.3.21), encoded by G_AMH06627__46__1 and G_AMH04938__46__1 and G_AMH07356__46__1.
- L-Cysteine [cytoplasm] → L-Cysteine [periplasm]. L-cysteine export via facilitated transport, encoded by G_AUZ19173__46__1 or G_AMH05385__46__1 or G_AMH05622__46__1 or G_AUZ19211__46__1 or G_AUZ19222__46__1 or G_AMH05977__46__1 or G_AUZ19973__46__1 or G_AUZ18501__46__1 or G_AUZ18661__46__1 or G_AUZ19041__46__1 or G_AMH05337__46__1 or G_AMH05337__46__1.
- Formate [cytoplasm] → Formate [periplasm]. Formate transport via diffusion (cytoplasm to periplasm), no gene assigned.
- H+ [periplasm] + Formate [periplasm] → H+ [cytoplasm] + Formate [cytoplasm]. Formate transport via proton symport (uptake only, periplasm), encoded by G_AUZ18791__46__1.
- ATP [cytoplasm] + H2O [cytoplasm] + L-Leucine [periplasm] → H+ [cytoplasm] + ADP [cytoplasm] + Phosphate [cytoplasm] + L-Leucine [cytoplasm]. L-leucine transport via ABC system (periplasm), encoded by (G_AMH06459__46__1 or G_AMH07043__46__1 or G_AMH07043__46__1 or G_AUZ20133__46__1 or G_AMH04355__46__1 or G_AMH05264__46__1 or G_AMH05281__46__1) and (G_AMH07042__46__1 or G_AUZ20132__46__1 or G_AMH04356__46__1 or G_AUZ18705__46__1 or G_AMH05263__46__1 or G_AUZ19034__46__1) and (G_AMH07041__46__2 or G_AMH04357__46__1 or G_AMH05262__46__1) and (G_AMH07040__46__1 or G_AMH04358__46__1 or G_AMH05261__46__1) and (G_AUZ20170__46__1 or G_AMH07035__46__1).
- H+ [periplasm] + L-Leucine [cytoplasm] → H+ [cytoplasm] + L-Leucine [periplasm]. L-leucine transport out via proton antiport (periplasm), encoded by G_AUZ18661__46__1.
- ATP [cytoplasm] + L-Methionine [periplasm] + H2O [cytoplasm] → H+ [cytoplasm] + ADP [cytoplasm] + L-Methionine [cytoplasm] + Phosphate [cytoplasm]. L-methionine transport via ABC system (periplasm), encoded by ((G_AMH05749__46__1 or G_AUZ19297__46__1 or G_AMH06025__46__1 or G_AMH07053__46__1 or G_AMH05296__46__1 or G_AMH05371__46__1) and (G_AMH05752__46__1 or G_AUZ19506__46__1 or G_AUZ19506__46__1)) or G_AMH05753__46__1 or G_AMH06024__46__1.
- H+ [periplasm] + L-Methionine [cytoplasm] → H+ [cytoplasm] + L-Methionine [periplasm]. L-methionine tranport out via proton antiport (periplasm), encoded by G_AUZ18661__46__1.
- Sodium [periplasm] + L-Serine [periplasm] → L-Serine [cytoplasm] + Sodium [cytoplasm]. L-serine via sodium symport (periplasm), no gene assigned.
- L-Serine [cytoplasm] → L-Serine [periplasm]. L-serine export via facilitated transport, encoded by G_AUZ19173__46__1.
- H+ [periplasm] + L-Serine [periplasm] → H+ [cytoplasm] + L-Serine [cytoplasm]. L-serine reversible transport via proton symport (periplasm), no gene assigned.
- ATP [cytoplasm] + H2O [cytoplasm] + Glycine betaine [periplasm] → H+ [cytoplasm] + Glycine betaine [cytoplasm] + ADP [cytoplasm] + Phosphate [cytoplasm]. Glycine betaine transport via ABC system (periplasm), encoded by G_AMH04740__46__1.
- Glycine betaine [cytoplasm] + H+ [periplasm] → H+ [cytoplasm] + Glycine betaine [periplasm]. Glycine betaine transport via proton antiport (periplasm), encoded by G_AMH04740__46__1.
- H+ [periplasm] + Glycine betaine [periplasm] → H+ [cytoplasm] + Glycine betaine [cytoplasm]. Glycine betaine transport via proton symport (periplasm), encoded by G_AUZ19639__46__1.
- ATP [cytoplasm] + H2O [cytoplasm] + L-Lysine [periplasm] → H+ [cytoplasm] + ADP [cytoplasm] + Phosphate [cytoplasm] + L-Lysine [cytoplasm]. L-lysine transport via ABC system (periplasm) (EC 3.6.3.21), encoded by G_AUZ18451__46__1 and G_AMH07356__46__1 and G_AMH04938__46__1.
- H+ [periplasm] + L-Lysine [cytoplasm] → H+ [cytoplasm] + L-Lysine [periplasm]. L-lysine transport out via proton antiport (cytoplasm to periplasm), encoded by G_AUZ18725__46__1 or G_AMH05385__46__1 or G_AMH05622__46__1 or G_AUZ19211__46__1 or G_AUZ19222__46__1 or G_AMH05977__46__1 or G_AUZ19973__46__1 or G_AUZ18501__46__1 or G_AUZ18661__46__1 or G_AUZ19041__46__1 or G_AMH05337__46__1 or G_AMH05337__46__1.
- H+ [periplasm] + L-Lysine [periplasm] → H+ [cytoplasm] + L-Lysine [cytoplasm]. L-lysine transport in via proton symport (periplasm), encoded by G_AUZ20145__46__1 or G_AUZ20308__46__1.
- ATP [cytoplasm] + Spermidine [periplasm] + H2O [cytoplasm] → H+ [cytoplasm] + ADP [cytoplasm] + Phosphate [cytoplasm] + Spermidine [cytoplasm]. Spermidine transport via ABC system (periplasm) (EC 3.6.3.31), encoded by G_AMH04769__46__1.
- H+ [periplasm] + Spermidine [cytoplasm] → H+ [cytoplasm] + Spermidine [periplasm]. Spermidine transport out via proton antiport (periplasm), encoded by G_AMH06169__46__1.
- H+ [periplasm] + Uracil [periplasm] → H+ [cytoplasm] + Uracil [cytoplasm]. Uracil transport in via proton symport (periplasm), encoded by G_AUZ18732__46__1 or G_AUZ18732__46__1.
- Uracil [cytoplasm] → Uracil [periplasm]. Uracil export via facillitated diffusion (periplasm), no gene assigned.
- Reduced glutathione [cytoplasm] + ATP [cytoplasm] + H2O [cytoplasm] → H+ [cytoplasm] + ADP [cytoplasm] + Phosphate [cytoplasm] + Reduced glutathione [periplasm]. Glutathione export via ABC system (cytoplasm to periplasm), encoded by G_AUZ19062__46__1 and (G_AUZ19063__46__1 or G_AUZ19063__46__1).
- ATP [cytoplasm] + H2O [cytoplasm] + Reduced glutathione [periplasm] → H+ [cytoplasm] + Reduced glutathione [cytoplasm] + ADP [cytoplasm] + Phosphate [cytoplasm]. Reduced glutathione via ABC system (periplasm), encoded by G_AUZ19693__46__1 and G_AUZ19692__46__1 and (G_AMH06318__46__1 or G_AMH06318__46__1 or G_AMH06318__46__1 or G_AUZ20042__46__1) and G_AMH06319__46__1.
- H+ [periplasm] + Glycine [periplasm] → H+ [cytoplasm] + Glycine [cytoplasm]. Glycine transport in via proton symport (periplasm), encoded by G_AUZ19639__46__1.
- Glycine [cytoplasm] ⇌ Glycine [periplasm]. Glycine transport via facillitated diffusion, encoded by G_AUZ18437__46__1.
- H+ [periplasm] + Inosine [periplasm] → H+ [cytoplasm] + Inosine [cytoplasm]. Inosine transport in via proton symport (periplasm), encoded by G_AMH05584__46__1 and G_AUZ19186__46__1.
- H+ [periplasm] + Inosine [cytoplasm] → H+ [cytoplasm] + Inosine [periplasm]. Inosine transport out via proton antiport (perisplasm), encoded by G_AUZ20488__46__1.